# Taurine and hypotaurine metabolism - Flagellimonas sp. MMG031
KEGG pathway fld00430
Organism: Flagellimonas sp. MMG031 (Prokaryotes > Bacteria > Bacteroidota > Flagellimonas)
Projected from a reference pathway through KEGG orthologs, so not all of it need apply to this organism.
Only part of this genome's gene assignments is listed here.
Class: Metabolism > Metabolism of other amino acids

Reactions:
- Taurine => 5-L-Glutamyl-taurine. (5-L-Glutamyl)-peptide + Taurine <=> Peptide + 5-L-Glutamyl-taurine (R01687, EC 2.3.2.2). Catalysed by gamma-glutamyltranspeptidase / glutathione hydrolase: ggt (ABNE31_11485), ggt (ABNE31_11765).
- L-Alanine <=> Pyruvate. L-Alanine + NAD+ + H2O <=> Pyruvate + Ammonia + NADH + H+ (R00396, EC 1.4.1.1). Catalysed by alanine dehydrogenase: ald (ABNE31_01290).
